# Fatty Acid Oxidation (SMP0374224)

Organism: Escherichia coli UMN026
Category: Metabolite Pathway / Metabolic
Propagated by homology from SMP0000781

## Summary
Fatty acid oxidation is also known as beta-oxidation. The fatty acid oxidation pathway converts fatty acids into acetyl-CoA under both anaerobic and aerobic conditions. Enzymes in this pathway can process short and long chain fatty acids, both starting the conversion of acyl-CoA to enoyl-CoA. The pathway continues in a cycle, each turn removing two carbon atoms from the input acyl-CoA to produce acetyl-CoA and NADH. Fatty acids are an important source of energy because they can be reduced due to their anhydrous properties. In addition, fatty acid oxidation yields more energy when compared to carbohydrates.

## References
PMID 9748275, PMID 9097039, PMID 9278503, PMID 9205837, PMID 16738553, PMID 2191949, PMID 2204034, PMID 1699931, PMID 1460045, PMID 8107670, PMID 9097040, PMID 19165319